One subsystem of Path2Models BMID000000141026, a genome-scale metabolic model of Methylococcus capsulatus (strain ATCC 33009 / NCIMB 11132 / Bath): 2 reactions and 1 gene.
The model assigns no subsystems; reactions are grouped by the KEGG pathway of their KEGG reaction, so a group may be only a fragment of its pathway. Arrows are two-way because the pipeline did not curate directions.

reaction | equation | compartment | EC | gene rule | PMID
alpha-Pinene dehydrogenase | H2O + Myrtenol + an oxidized electron acceptor ⇌ AH2 + dioxygen + alpha-pinene | intracellular | 1.14.-.- | sdmA [MCA1016] | -
alpha-Pinene monooxygenase | H2O + pinocarveol ⇌ 2 H(+) + dioxygen + alpha-pinene + 2 e(-) | intracellular | 1.14.-.- | sdmA [MCA1016] | -

Subsystem: Limonene and pinene degradation